AGORA2 Streptococcus agalactiae ZQ0910: Pyrimidine synthesis
Organism: Streptococcus agalactiae ZQ0910
22 reactions and 20 genes.

reaction | equation | compartment | EC | gene rule | PMID
CBPS: Carbamoyl-Phosphate Synthase (Glutamine-Hydrolysing) | 2 ATP + L-glutamine + H2O + Bicarbonate => 2 ADP + Carbamoyl phosphate + L-glutamate + 2 H+ + phosphate | cytosol | 6.3.5.5 | 1156939.3.744_4.peg or 1156939.3.745_1.peg or 1156939.3.996_4.peg or 1156939.3.997_1.peg | -
ASPCT: aspartate carbamoyltransferase | L-aspartate + Carbamoyl phosphate => N-Carbamoyl-L-aspartate + H+ + phosphate | cytosol | 2.1.3.2 | 1156939.3.995_5.peg | -
DHORTS: Dihydroorotase | (S)-dihydroorotate + H2O <=> N-Carbamoyl-L-aspartate + H+ | cytosol | 3.5.2.3 | 1156939.3.443_6.peg or 1156939.3.994_6.peg | -
CTPS2: CTP Synthase (Glutamine) | ATP + L-glutamine + H2O + UTP => ADP + CTP + L-glutamate + 2 H+ + phosphate | cytosol | 6.3.4.2 | 1156939.3.1697_19.peg | -
DHORDfum: Fumarate dependent DHORD | (S)-dihydroorotate + Fumarate => Orotate + Succinate | cytosol | 1.3.98.1 | 1156939.3.1469_9.peg | -
OROTPT: Orotidine-5-phosphate pyrophosphate phosphoribosyltransferase | Orotate + 5-Phospho-alpha-D-ribose 1-diphosphate => Orotidine 5-phosphate + Diphosphate | cytosol | 2.4.2.10 | 1156939.3.993_13.peg | -
OMPDC: Orotidine-5-Phosphate Decarboxylase | H+ + Orotidine 5-phosphate => CO2 + UMP | cytosol | 4.1.1.23 | 1156939.3.992_14.peg | -
URIK1: Uridine Kinase (ATP:Uridine) | ATP + Uridine => ADP + H+ + UMP | cytosol | 2.7.1.213, 2.7.1.48 | WY5_RS114515 or udk [WP_001227823.1] | -
URIK10: cytidine kinase (dCTP:Cytidine) | Cytidine + dCTP => CMP + dCDP + H+ | cytosol | 2.7.1.48 | WY5_RS114515 | -
URIK11: cytidine kinase (dUTP:Cytidine) | Cytidine + dUTP => CMP + dUDP + H+ | cytosol | 2.7.1.48 | WY5_RS114515 | -
URIK12: cytidine kinase (dATP:Cytidine) | Cytidine + dATP => CMP + dADP + H+ | cytosol | 2.7.1.48 | WY5_RS114515 | -
URIK13: cytidine kinase (dGTP:Cytidine) | Cytidine + dGTP => CMP + dGDP + H+ | cytosol | 2.7.1.48 | WY5_RS114515 | -
URIK14: cytidine kinase (dTTP:Cytidine) | Cytidine + dTTP => CMP + dTDP + H+ | cytosol | 2.7.1.48 | WY5_RS114515 | -
URIK2: uridine kinase (GTP:Uridine) | GTP + Uridine => GDP + H+ + UMP | cytosol | 2.7.1.48 | WY5_RS114515 or udk [WP_001227823.1] | -
URIK3: uridine kinase (ITP:Uridine) | ITP(3-) + Uridine => H+ + IDP(3-) + UMP | cytosol | 2.7.1.48 | WY5_RS114515 or udk [WP_001227823.1] | -
URIK4: uridine kinase (UTP:Uridine) | Uridine + UTP => H+ + UDP + UMP | cytosol | 2.7.1.48 | WY5_RS114515 | -
URIK5: uridine kinase (dCTP:Uridine) | dCTP + Uridine => dCDP + H+ + UMP | cytosol | 2.7.1.48 | WY5_RS114515 | -
URIK6: uridine kinase (dUTP:Uridine) | dUTP + Uridine => dUDP + H+ + UMP | cytosol | 2.7.1.48 | WY5_RS114515 | -
URIK7: uridine kinase (dATP:Uridine) | dATP + Uridine => dADP + H+ + UMP | cytosol | 2.7.1.48 | WY5_RS114515 | -
URIK8: uridine kinase (dGTP:Uridine) | dGTP + Uridine => dGDP + H+ + UMP | cytosol | 2.7.1.48 | WY5_RS114515 | -
URIK9: uridine kinase (dTTP:Uridine) | dTTP + Uridine => dTDP + H+ + UMP | cytosol | 2.7.1.48 | WY5_RS114515 | -
YUMPS: yUMP synthetase | alpha-D-Ribose 5-phosphate + uracil <=> H2O + Pseudouridine 5-phosphate | cytosol | 4.2.1.70 | (WY5_RS115220 and WY5_RS112090) or (unknown gene and (WY5_RS117710 or WP_001222207.1) and (WY5_RS114400 or WY5_RS117190) and WY5_RS116655 and unknown genes | -

Genes: 1156939.3.995_5.peg, 1156939.3.744_4.peg, 1156939.3.745_1.peg, 1156939.3.996_4.peg, 1156939.3.997_1.peg, 1156939.3.1697_19.peg, 1156939.3.1469_9.peg, 1156939.3.443_6.peg, 1156939.3.994_6.peg, 1156939.3.992_14.peg, 1156939.3.993_13.peg, WY5_RS114515, udk, WY5_RS115220, WY5_RS112090, WY5_RS117710, WP_001222207.1, WY5_RS114400, WY5_RS117190, WY5_RS116655